One subsystem of blankName (QuantitativeBiology/ai-hackathon-humangem), a genome-scale metabolic model of Homo sapiens: 48 reactions and 11 genes (part 2 of 2).

34. MAR00558
   0.0005 1-acylglycerol-3P-10,13,16,19-doco + 0.0005 1-acylglycerol-3P-10,13,16-docosa + 0.0005 1-acylglycerol-3P-10-heptade + 0.0005 1-acylglycerol-3P-11,14,17-eico + 0.0005 1-acylglycerol-3P-11,14-eicosa + 0.0005 1-acylglycerol-3P-11-docose + 0.0005 1-acylglycerol-3P-11-eico + 0.0005 1-acylglycerol-3P-12,15,18,21-tetra + 0.0005 1-acylglycerol-3P-13,16,19-doco + 0.0005 1-acylglycerol-3P-13,16-docosa + 0.0005 1-acylglycerol-3P-13-docose + 0.0005 1-acylglycerol-3P-13-eicose + 0.0005 1-acylglycerol-3P-13-octade + 0.0005 1-acylglycerol-3P-15-tetra + 0.0931 1-acylglycerol-3P-4,7,10,13,16,19-doco + 0.0055 1-acylglycerol-3P-4,7,10,13,16-docosa + 0.0286 1-acylglycerol-3P-5,8,11,14,17-eico + 0.0005 1-acylglycerol-3P-5,8,11-eico + 0.0005 1-acylglycerol-3P-5-tetrade + 0.0005 1-acylglycerol-3P-6,9,12,15,18,21-tetra + 0.0005 1-acylglycerol-3P-6,9,12,15,18-tetraco + 0.0025 1-acylglycerol-3P-6,9,12,15-octa + 0.0005 1-acylglycerol-3P-6,9-octa + 0.0329 1-acylglycerol-3P-7,10,13,16,19-docosa + 0.0043 1-acylglycerol-3P-7,10,13,16-docosa + 0.0058 1-acylglycerol-3P-7-hexade + 0.0005 1-acylglycerol-3P-7-octade + 0.0005 1-acylglycerol-3P-7-tetrade + 0.0174 1-acylglycerol-3P-8,11,14,17-eico + 0.0005 1-acylglycerol-3P-8,11-eico + 0.0005 1-acylglycerol-3P-9,12,15,18,21-tetra + 0.0005 1-acylglycerol-3P-9,12,15,18-tetraco + 0.0005 1-acylglycerol-3P-9-eicose + 0.0005 1-acylglycerol-3P-9-heptade + 0.0005 1-acylglycerol-3P-9-octade + 0.0005 1-acylglycerol-3P-9-tetrade + 0.2005 1-acylglycerol-3P-arach + 0.0131 1-acylglycerol-3P-cis-vac + 0.0089 1-acylglycerol-3P-dihomo-gamma + 0.0005 1-acylglycerol-3P-docosa + 0.0005 1-acylglycerol-3P-eico + 0.0011 1-acylglycerol-3P-gamma-lin + 0.0005 1-acylglycerol-3P-heneico + 0.0005 1-acylglycerol-3P-heptade + 0.0005 1-acylglycerol-3P-hexacosa + 0.0005 1-acylglycerol-3P-hexecose + 0.0005 1-acylglycerol-3P-laur + 0.0177 1-acylglycerol-3P-lin + 0.0035 1-acylglycerol-3P-linolen + 0.0055 1-acylglycerol-3P-myrist + 0.0005 1-acylglycerol-3P-nanode + 0.0323 1-acylglycerol-3P-ol + 0.0337 1-acylglycerol-3P-palm + 0.0005 1-acylglycerol-3P-palmn + 0.0005 1-acylglycerol-3P-pentade + 0.4731 1-acylglycerol-3P-stea + 0.0005 1-acylglycerol-3P-tetraco + 0.0005 1-acylglycerol-3P-trico + 0.0005 1-acylglycerol-3P-tridec => 1-acylglycerol-3P-LD-PS pool (liver tissue)  (cytosol)
   Evidence: PMID 16137926

35. MAR00559
   0.0005 1-acylglycerol-3P-10,13,16,19-doco + 0.0005 1-acylglycerol-3P-10,13,16-docosa + 0.0005 1-acylglycerol-3P-10-heptade + 0.0005 1-acylglycerol-3P-11,14,17-eico + 0.0005 1-acylglycerol-3P-11,14-eicosa + 0.0005 1-acylglycerol-3P-11-docose + 0.0005 1-acylglycerol-3P-11-eico + 0.0005 1-acylglycerol-3P-12,15,18,21-tetra + 0.0005 1-acylglycerol-3P-13,16,19-doco + 0.0005 1-acylglycerol-3P-13,16-docosa + 0.0005 1-acylglycerol-3P-13-docose + 0.0005 1-acylglycerol-3P-13-eicose + 0.0005 1-acylglycerol-3P-13-octade + 0.0005 1-acylglycerol-3P-15-tetra + 0.0269 1-acylglycerol-3P-4,7,10,13,16,19-doco + 0.0124 1-acylglycerol-3P-4,7,10,13,16-docosa + 0.0043 1-acylglycerol-3P-5,8,11,14,17-eico + 0.0005 1-acylglycerol-3P-5,8,11-eico + 0.0005 1-acylglycerol-3P-5-tetrade + 0.0005 1-acylglycerol-3P-6,9,12,15,18,21-tetra + 0.0005 1-acylglycerol-3P-6,9,12,15,18-tetraco + 0.0027 1-acylglycerol-3P-6,9,12,15-octa + 0.0005 1-acylglycerol-3P-6,9-octa + 0.0101 1-acylglycerol-3P-7,10,13,16,19-docosa + 0.0031 1-acylglycerol-3P-7,10,13,16-docosa + 0.0053 1-acylglycerol-3P-7-hexade + 0.0005 1-acylglycerol-3P-7-octade + 0.0005 1-acylglycerol-3P-7-tetrade + 0.0179 1-acylglycerol-3P-8,11,14,17-eico + 0.0005 1-acylglycerol-3P-8,11-eico + 0.0005 1-acylglycerol-3P-9,12,15,18,21-tetra + 0.0005 1-acylglycerol-3P-9,12,15,18-tetraco + 0.0005 1-acylglycerol-3P-9-eicose + 0.0005 1-acylglycerol-3P-9-heptade + 0.0005 1-acylglycerol-3P-9-octade + 0.0005 1-acylglycerol-3P-9-tetrade + 0.2118 1-acylglycerol-3P-arach + 0.0266 1-acylglycerol-3P-cis-vac + 0.0228 1-acylglycerol-3P-dihomo-gamma + 0.0005 1-acylglycerol-3P-docosa + 0.0005 1-acylglycerol-3P-eico + 0.0012 1-acylglycerol-3P-gamma-lin + 0.0005 1-acylglycerol-3P-heneico + 0.0005 1-acylglycerol-3P-heptade + 0.0005 1-acylglycerol-3P-hexacosa + 0.0005 1-acylglycerol-3P-hexecose + 0.0005 1-acylglycerol-3P-laur + 0.0678 1-acylglycerol-3P-lin + 0.0019 1-acylglycerol-3P-linolen + 0.0056 1-acylglycerol-3P-myrist + 0.0005 1-acylglycerol-3P-nanode + 0.136 1-acylglycerol-3P-ol + 0.0678 1-acylglycerol-3P-palm + 0.0005 1-acylglycerol-3P-palmn + 0.0005 1-acylglycerol-3P-pentade + 0.3553 1-acylglycerol-3P-stea + 0.0005 1-acylglycerol-3P-tetraco + 0.0005 1-acylglycerol-3P-trico + 0.0005 1-acylglycerol-3P-tridec => 1-acylglycerol-3P-LD-PI pool (liver tissue)  (cytosol)
   Evidence: PMID 16137927

36. MAR00560
   0.002 1-acylglycerol-3P-10,13,16,19-doco + 0.002 1-acylglycerol-3P-10,13,16-docosa + 0.002 1-acylglycerol-3P-10-heptade + 0.002 1-acylglycerol-3P-11,14,17-eico + 0.002 1-acylglycerol-3P-11,14-eicosa + 0.002 1-acylglycerol-3P-11-docose + 0.002 1-acylglycerol-3P-11-eico + 0.002 1-acylglycerol-3P-12,15,18,21-tetra + 0.002 1-acylglycerol-3P-13,16,19-doco + 0.002 1-acylglycerol-3P-13,16-docosa + 0.002 1-acylglycerol-3P-13-docose + 0.002 1-acylglycerol-3P-13-eicose + 0.002 1-acylglycerol-3P-13-octade + 0.002 1-acylglycerol-3P-15-tetra + 0.003 1-acylglycerol-3P-4,7,10,13,16,19-doco + 0.002 1-acylglycerol-3P-4,7,10,13,16-docosa + 0.0068 1-acylglycerol-3P-5,8,11,14,17-eico + 0.002 1-acylglycerol-3P-5,8,11-eico + 0.002 1-acylglycerol-3P-5-tetrade + 0.002 1-acylglycerol-3P-6,9,12,15,18,21-tetra + 0.002 1-acylglycerol-3P-6,9,12,15,18-tetraco + 0.002 1-acylglycerol-3P-6,9,12,15-octa + 0.002 1-acylglycerol-3P-6,9-octa + 0.002 1-acylglycerol-3P-7,10,13,16,19-docosa + 0.002 1-acylglycerol-3P-7,10,13,16-docosa + 0.0358 1-acylglycerol-3P-7-hexade + 0.002 1-acylglycerol-3P-7-octade + 0.002 1-acylglycerol-3P-7-tetrade + 0.002 1-acylglycerol-3P-8,11,14,17-eico + 0.002 1-acylglycerol-3P-8,11-eico + 0.002 1-acylglycerol-3P-9,12,15,18,21-tetra + 0.002 1-acylglycerol-3P-9,12,15,18-tetraco + 0.002 1-acylglycerol-3P-9-eicose + 0.002 1-acylglycerol-3P-9-heptade + 0.002 1-acylglycerol-3P-9-octade + 0.002 1-acylglycerol-3P-9-tetrade + 0.0136 1-acylglycerol-3P-arach + 0.0453 1-acylglycerol-3P-cis-vac + 0.002 1-acylglycerol-3P-dihomo-gamma + 0.002 1-acylglycerol-3P-docosa + 0.002 1-acylglycerol-3P-eico + 0.002 1-acylglycerol-3P-gamma-lin + 0.002 1-acylglycerol-3P-heneico + 0.002 1-acylglycerol-3P-heptade + 0.002 1-acylglycerol-3P-hexacosa + 0.002 1-acylglycerol-3P-hexecose + 0.002 1-acylglycerol-3P-laur + 0.025 1-acylglycerol-3P-lin + 0.0075 1-acylglycerol-3P-linolen + 0.011 1-acylglycerol-3P-myrist + 0.002 1-acylglycerol-3P-nanode + 0.061 1-acylglycerol-3P-ol + 0.557 1-acylglycerol-3P-palm + 0.002 1-acylglycerol-3P-palmn + 0.002 1-acylglycerol-3P-pentade + 0.138 1-acylglycerol-3P-stea + 0.002 1-acylglycerol-3P-tetraco + 0.002 1-acylglycerol-3P-trico + 0.002 1-acylglycerol-3P-tridec => 1-acylglycerol-3P-LD-SM pool (liver tissue)  (cytosol)
   Evidence: PMID 16137928

37. MAR00561
   0.0001 1-acylglycerol-3P-10,13,16,19-doco + 0.0001 1-acylglycerol-3P-10,13,16-docosa + 0.0001 1-acylglycerol-3P-10-heptade + 0.0001 1-acylglycerol-3P-11,14,17-eico + 0.0001 1-acylglycerol-3P-11,14-eicosa + 0.0001 1-acylglycerol-3P-11-docose + 0.0001 1-acylglycerol-3P-11-eico + 0.0001 1-acylglycerol-3P-12,15,18,21-tetra + 0.0001 1-acylglycerol-3P-13,16,19-doco + 0.0001 1-acylglycerol-3P-13,16-docosa + 0.0001 1-acylglycerol-3P-13-docose + 0.0001 1-acylglycerol-3P-13-eicose + 0.0001 1-acylglycerol-3P-13-octade + 0.0001 1-acylglycerol-3P-15-tetra + 0.0081 1-acylglycerol-3P-4,7,10,13,16,19-doco + 0.0016 1-acylglycerol-3P-4,7,10,13,16-docosa + 0.0003 1-acylglycerol-3P-5,8,11,14,17-eico + 0.0001 1-acylglycerol-3P-5,8,11-eico + 0.0001 1-acylglycerol-3P-5-tetrade + 0.0001 1-acylglycerol-3P-6,9,12,15,18,21-tetra + 0.0001 1-acylglycerol-3P-6,9,12,15,18-tetraco + 0.0025 1-acylglycerol-3P-6,9,12,15-octa + 0.0001 1-acylglycerol-3P-6,9-octa + 0.0018 1-acylglycerol-3P-7,10,13,16,19-docosa + 0.0032 1-acylglycerol-3P-7,10,13,16-docosa + 0.0229 1-acylglycerol-3P-7-hexade + 0.0001 1-acylglycerol-3P-7-octade + 0.0001 1-acylglycerol-3P-7-tetrade + 0.0001 1-acylglycerol-3P-8,11,14,17-eico + 0.0001 1-acylglycerol-3P-8,11-eico + 0.0001 1-acylglycerol-3P-9,12,15,18,21-tetra + 0.0001 1-acylglycerol-3P-9,12,15,18-tetraco + 0.0001 1-acylglycerol-3P-9-eicose + 0.0001 1-acylglycerol-3P-9-heptade + 0.0001 1-acylglycerol-3P-9-octade + 0.0001 1-acylglycerol-3P-9-tetrade + 0.0521 1-acylglycerol-3P-arach + 0.0217 1-acylglycerol-3P-cis-vac + 0.0023 1-acylglycerol-3P-dihomo-gamma + 0.0001 1-acylglycerol-3P-docosa + 0.0001 1-acylglycerol-3P-eico + 0.003 1-acylglycerol-3P-gamma-lin + 0.0001 1-acylglycerol-3P-heneico + 0.0001 1-acylglycerol-3P-heptade + 0.0001 1-acylglycerol-3P-hexacosa + 0.0001 1-acylglycerol-3P-hexecose + 0.0001 1-acylglycerol-3P-laur + 0.281 1-acylglycerol-3P-lin + 0.0119 1-acylglycerol-3P-linolen + 0.0024 1-acylglycerol-3P-myrist + 0.0001 1-acylglycerol-3P-nanode + 0.4226 1-acylglycerol-3P-ol + 0.12 1-acylglycerol-3P-palm + 0.0001 1-acylglycerol-3P-palmn + 0.0001 1-acylglycerol-3P-pentade + 0.0384 1-acylglycerol-3P-stea + 0.0001 1-acylglycerol-3P-tetraco + 0.0001 1-acylglycerol-3P-trico + 0.0001 1-acylglycerol-3P-tridec => 1-acylglycerol-3P-bile-PC pool  (cytosol)
   Evidence: PMID 3111757

38. acyl-CoA pool formation and breakdown
   acyl-CoA pool <=> 0.0004 (10Z)-heptadecenoyl-CoA + 0.0004 (11Z)-docosenoyl-CoA + 0.0004 (11Z)-eicosenoyl-CoA + 0.0004 (11Z,14Z)-eicosadienoyl-CoA + 0.0004 (11Z,14Z,17Z)-eicosatrienoyl-CoA + 0.0004 (13Z)-docosenoyl-CoA + 0.0004 (13Z)-eicosenoyl-CoA + 0.0004 (13Z)-octadecenoyl-CoA + 0.0004 (13Z,16Z)-docosadienoyl-CoA + 0.0004 (15Z)-tetracosenoyl-CoA + 0.0038 (4Z,7Z,10Z,13Z,16Z)-docosapentaenoyl-CoA + 0.0278 (4Z,7Z,10Z,13Z,16Z,19Z)-docosahexaenoyl-CoA + 0.0004 (5Z,8Z,11Z)-eicosatrienoyl-CoA + 0.0116 (5Z,8Z,11Z,14Z,17Z)-eicosapentaenoyl-CoA + 0.0004 (6Z,9Z)-octadecadienoyl-CoA + 0.0025 (6Z,9Z,12Z,15Z)-octadecatetraenoyl-CoA + 0.0004 (6Z,9Z,12Z,15Z,18Z)-tetracosapentaenoyl-CoA + 0.0004 (6Z,9Z,12Z,15Z,18Z,21Z)-tetracosahexaenoyl-CoA + 0.0004 (7Z)-octadecenoyl-CoA + 0.0004 (7Z)-tetradecenoyl-CoA + 0.0014 (7Z,10Z,13Z,16Z)-docosatetraenoyl-CoA + 0.0059 (7Z,10Z,13Z,16Z,19Z)-docosapentaenoyl-CoA + 0.0004 (8Z,11Z)-eicosadienoyl-CoA + 0.0115 (8Z,11Z,14Z,17Z)-eicosatetraenoyl-CoA + 0.0004 (9E)-octadecenoyl-CoA + 0.0004 (9E)-tetradecenoyl-CoA + 0.0004 (9Z,12Z,15Z,18Z)-tetracosatetraenoyl-CoA + 0.0004 (9Z,12Z,15Z,18Z,21Z)-tetracosapentaenoyl-CoA + 0.0004 10,13,16,19-docosatetraenoyl-CoA + 0.0004 10,13,16-docosatrienoyl-CoA + 0.0004 12,15,18,21-tetracosatetraenoyl-CoA + 0.0004 13,16,19-docosatrienoyl-CoA + 0.0004 5-tetradecenoyl-CoA + 0.0004 7-hexadecenoyl-CoA + 0.0004 9-eicosenoyl-CoA + 0.0004 9-heptadecenoyl-CoA + 0.1083 arachidonyl-CoA + 0.025 cis-vaccenoyl-CoA + 0.0215 dihomo-gamma-linolenoyl-CoA + 0.0004 docosanoyl-CoA + 0.0004 eicosanoyl-CoA + 0.0029 gamma-linolenoyl-CoA + 0.0004 heneicosanoyl-CoA + 0.0004 heptadecanoyl-CoA + 0.0004 hexacosanoyl-CoA + 0.0004 hexacosenoyl-CoA + 0.0004 lauroyl-CoA + 0.0084 linolenoyl-CoA + 0.1915 linoleoyl-CoA + 0.0133 myristoyl-CoA + 0.0004 nonadecanoyl-CoA + 0.1545 oleoyl-CoA + 0.0219 palmitoleoyl-CoA + 0.222 palmitoyl-CoA + 0.0004 pentadecanoyl-CoA + 0.1498 stearoyl-CoA + 0.0004 tetracosanoyl-CoA + 0.0004 tricosanoyl-CoA + 0.0004 tridecanoyl-CoA  (cytosol)

39. MAR00545
   0.0001 (10Z)-heptadecenoyl-CoA + 0.0001 (11Z)-docosenoyl-CoA + 0.0001 (11Z)-eicosenoyl-CoA + 0.0001 (11Z,14Z)-eicosadienoyl-CoA + 0.0001 (11Z,14Z,17Z)-eicosatrienoyl-CoA + 0.0001 (13Z)-docosenoyl-CoA + 0.0001 (13Z)-eicosenoyl-CoA + 0.0001 (13Z)-octadecenoyl-CoA + 0.0001 (13Z,16Z)-docosadienoyl-CoA + 0.0001 (15Z)-tetracosenoyl-CoA + 0.0008 (4Z,7Z,10Z,13Z,16Z)-docosapentaenoyl-CoA + 0.0268 (4Z,7Z,10Z,13Z,16Z,19Z)-docosahexaenoyl-CoA + 0.0001 (5Z,8Z,11Z)-eicosatrienoyl-CoA + 0.0068 (5Z,8Z,11Z,14Z,17Z)-eicosapentaenoyl-CoA + 0.0001 (6Z,9Z)-octadecadienoyl-CoA + 0.0024 (6Z,9Z,12Z,15Z)-octadecatetraenoyl-CoA + 0.0001 (6Z,9Z,12Z,15Z,18Z)-tetracosapentaenoyl-CoA + 0.0001 (6Z,9Z,12Z,15Z,18Z,21Z)-tetracosahexaenoyl-CoA + 0.0001 (7Z)-octadecenoyl-CoA + 0.0001 (7Z)-tetradecenoyl-CoA + 0.0008 (7Z,10Z,13Z,16Z)-docosatetraenoyl-CoA + 0.0053 (7Z,10Z,13Z,16Z,19Z)-docosapentaenoyl-CoA + 0.0001 (8Z,11Z)-eicosadienoyl-CoA + 0.0001 (8Z,11Z,14Z,17Z)-eicosatetraenoyl-CoA + 0.0001 (9E)-octadecenoyl-CoA + 0.0001 (9E)-tetradecenoyl-CoA + 0.0001 (9Z,12Z,15Z,18Z)-tetracosatetraenoyl-CoA + 0.0001 (9Z,12Z,15Z,18Z,21Z)-tetracosapentaenoyl-CoA + 0.0001 10,13,16,19-docosatetraenoyl-CoA + 0.0001 10,13,16-docosatrienoyl-CoA + 0.0001 12,15,18,21-tetracosatetraenoyl-CoA + 0.0001 13,16,19-docosatrienoyl-CoA + 0.0001 5-tetradecenoyl-CoA + 0.0288 7-hexadecenoyl-CoA + 0.0001 9-eicosenoyl-CoA + 0.0001 9-heptadecenoyl-CoA + 0.0544 arachidonyl-CoA + 0.0241 cis-vaccenoyl-CoA + 0.0091 dihomo-gamma-linolenoyl-CoA + 0.0001 docosanoyl-CoA + 0.0001 eicosanoyl-CoA + 0.0048 gamma-linolenoyl-CoA + 0.0001 heneicosanoyl-CoA + 0.0001 heptadecanoyl-CoA + 0.0001 hexacosanoyl-CoA + 0.0001 hexacosenoyl-CoA + 0.0001 lauroyl-CoA + 0.0031 linolenoyl-CoA + 0.16 linoleoyl-CoA + 0.0174 myristoyl-CoA + 0.0001 nonadecanoyl-CoA + 0.2632 oleoyl-CoA + 0.0001 palmitoleoyl-CoA + 0.27 palmitoyl-CoA + 0.0001 pentadecanoyl-CoA + 0.118 stearoyl-CoA + 0.0001 tetracosanoyl-CoA + 0.0001 tricosanoyl-CoA + 0.0001 tridecanoyl-CoA => acyl-CoA-CL pool (liver tissue)  (cytosol)
   Evidence: PMID 1550861

40. MAR00546
   0.0001 (10Z)-heptadecenoyl-CoA + 0.0001 (11Z)-docosenoyl-CoA + 0.0001 (11Z)-eicosenoyl-CoA + 0.0001 (11Z,14Z)-eicosadienoyl-CoA + 0.0001 (11Z,14Z,17Z)-eicosatrienoyl-CoA + 0.0001 (13Z)-docosenoyl-CoA + 0.0001 (13Z)-eicosenoyl-CoA + 0.0001 (13Z)-octadecenoyl-CoA + 0.0001 (13Z,16Z)-docosadienoyl-CoA + 0.0001 (15Z)-tetracosenoyl-CoA + 0.0016 (4Z,7Z,10Z,13Z,16Z)-docosapentaenoyl-CoA + 0.0081 (4Z,7Z,10Z,13Z,16Z,19Z)-docosahexaenoyl-CoA + 0.0001 (5Z,8Z,11Z)-eicosatrienoyl-CoA + 0.0003 (5Z,8Z,11Z,14Z,17Z)-eicosapentaenoyl-CoA + 0.0001 (6Z,9Z)-octadecadienoyl-CoA + 0.0025 (6Z,9Z,12Z,15Z)-octadecatetraenoyl-CoA + 0.0001 (6Z,9Z,12Z,15Z,18Z)-tetracosapentaenoyl-CoA + 0.0001 (6Z,9Z,12Z,15Z,18Z,21Z)-tetracosahexaenoyl-CoA + 0.0001 (7Z)-octadecenoyl-CoA + 0.0001 (7Z)-tetradecenoyl-CoA + 0.0032 (7Z,10Z,13Z,16Z)-docosatetraenoyl-CoA + 0.0018 (7Z,10Z,13Z,16Z,19Z)-docosapentaenoyl-CoA + 0.0001 (8Z,11Z)-eicosadienoyl-CoA + 0.0001 (8Z,11Z,14Z,17Z)-eicosatetraenoyl-CoA + 0.0001 (9E)-octadecenoyl-CoA + 0.0001 (9E)-tetradecenoyl-CoA + 0.0001 (9Z,12Z,15Z,18Z)-tetracosatetraenoyl-CoA + 0.0001 (9Z,12Z,15Z,18Z,21Z)-tetracosapentaenoyl-CoA + 0.0001 10,13,16,19-docosatetraenoyl-CoA + 0.0001 10,13,16-docosatrienoyl-CoA + 0.0001 12,15,18,21-tetracosatetraenoyl-CoA + 0.0001 13,16,19-docosatrienoyl-CoA + 0.0001 5-tetradecenoyl-CoA + 0.0229 7-hexadecenoyl-CoA + 0.0001 9-eicosenoyl-CoA + 0.0001 9-heptadecenoyl-CoA + 0.0521 arachidonyl-CoA + 0.0217 cis-vaccenoyl-CoA + 0.0023 dihomo-gamma-linolenoyl-CoA + 0.0001 docosanoyl-CoA + 0.0001 eicosanoyl-CoA + 0.003 gamma-linolenoyl-CoA + 0.0001 heneicosanoyl-CoA + 0.0001 heptadecanoyl-CoA + 0.0001 hexacosanoyl-CoA + 0.0001 hexacosenoyl-CoA + 0.0001 lauroyl-CoA + 0.0119 linolenoyl-CoA + 0.281 linoleoyl-CoA + 0.0024 myristoyl-CoA + 0.0001 nonadecanoyl-CoA + 0.4226 oleoyl-CoA + 0.0001 palmitoleoyl-CoA + 0.12 palmitoyl-CoA + 0.0001 pentadecanoyl-CoA + 0.0384 stearoyl-CoA + 0.0001 tetracosanoyl-CoA + 0.0001 tricosanoyl-CoA + 0.0001 tridecanoyl-CoA => acyl-CoA-LD-TG2 pool (liver tissue)  (cytosol)
   Evidence: PMID 16137923

41. MAR00547
   0.0001 (10Z)-heptadecenoyl-CoA + 0.0001 (11Z)-docosenoyl-CoA + 0.0001 (11Z)-eicosenoyl-CoA + 0.0001 (11Z,14Z)-eicosadienoyl-CoA + 0.0001 (11Z,14Z,17Z)-eicosatrienoyl-CoA + 0.0001 (13Z)-docosenoyl-CoA + 0.0001 (13Z)-eicosenoyl-CoA + 0.0001 (13Z)-octadecenoyl-CoA + 0.0001 (13Z,16Z)-docosadienoyl-CoA + 0.0001 (15Z)-tetracosenoyl-CoA + 0.0011 (4Z,7Z,10Z,13Z,16Z)-docosapentaenoyl-CoA + 0.0221 (4Z,7Z,10Z,13Z,16Z,19Z)-docosahexaenoyl-CoA + 0.0001 (5Z,8Z,11Z)-eicosatrienoyl-CoA + 0.0035 (5Z,8Z,11Z,14Z,17Z)-eicosapentaenoyl-CoA + 0.0001 (6Z,9Z)-octadecadienoyl-CoA + 0.0026 (6Z,9Z,12Z,15Z)-octadecatetraenoyl-CoA + 0.0001 (6Z,9Z,12Z,15Z,18Z)-tetracosapentaenoyl-CoA + 0.0001 (6Z,9Z,12Z,15Z,18Z,21Z)-tetracosahexaenoyl-CoA + 0.0001 (7Z)-octadecenoyl-CoA + 0.0001 (7Z)-tetradecenoyl-CoA + 0.0022 (7Z,10Z,13Z,16Z)-docosatetraenoyl-CoA + 0.0038 (7Z,10Z,13Z,16Z,19Z)-docosapentaenoyl-CoA + 0.0001 (8Z,11Z)-eicosadienoyl-CoA + 0.0001 (8Z,11Z,14Z,17Z)-eicosatetraenoyl-CoA + 0.0001 (9E)-octadecenoyl-CoA + 0.0001 (9E)-tetradecenoyl-CoA + 0.0001 (9Z,12Z,15Z,18Z)-tetracosatetraenoyl-CoA + 0.0001 (9Z,12Z,15Z,18Z,21Z)-tetracosapentaenoyl-CoA + 0.0001 10,13,16,19-docosatetraenoyl-CoA + 0.0001 10,13,16-docosatrienoyl-CoA + 0.0001 12,15,18,21-tetracosatetraenoyl-CoA + 0.0001 13,16,19-docosatrienoyl-CoA + 0.0001 5-tetradecenoyl-CoA + 0.014 7-hexadecenoyl-CoA + 0.0001 9-eicosenoyl-CoA + 0.0001 9-heptadecenoyl-CoA + 0.0264 arachidonyl-CoA + 0.0194 cis-vaccenoyl-CoA + 0.0141 dihomo-gamma-linolenoyl-CoA + 0.0001 docosanoyl-CoA + 0.0001 eicosanoyl-CoA + 0.0081 gamma-linolenoyl-CoA + 0.0001 heneicosanoyl-CoA + 0.0001 heptadecanoyl-CoA + 0.0001 hexacosanoyl-CoA + 0.0001 hexacosenoyl-CoA + 0.0001 lauroyl-CoA + 0.0023 linolenoyl-CoA + 0.278 linoleoyl-CoA + 0.003 myristoyl-CoA + 0.0001 nonadecanoyl-CoA + 0.4519 oleoyl-CoA + 0.0001 palmitoleoyl-CoA + 0.0849 palmitoyl-CoA + 0.0001 pentadecanoyl-CoA + 0.0584 stearoyl-CoA + 0.0001 tetracosanoyl-CoA + 0.0001 tricosanoyl-CoA + 0.0001 tridecanoyl-CoA => acyl-CoA-LD-TG3 pool (liver tissue)  (cytosol)
   Evidence: PMID 16137924

42. MAR00548
   0.0005 (10Z)-heptadecenoyl-CoA + 0.0005 (11Z)-docosenoyl-CoA + 0.0005 (11Z)-eicosenoyl-CoA + 0.0005 (11Z,14Z)-eicosadienoyl-CoA + 0.0005 (11Z,14Z,17Z)-eicosatrienoyl-CoA + 0.0005 (13Z)-docosenoyl-CoA + 0.0005 (13Z)-eicosenoyl-CoA + 0.0005 (13Z)-octadecenoyl-CoA + 0.0005 (13Z,16Z)-docosadienoyl-CoA + 0.0005 (15Z)-tetracosenoyl-CoA + 0.0039 (4Z,7Z,10Z,13Z,16Z)-docosapentaenoyl-CoA + 0.0252 (4Z,7Z,10Z,13Z,16Z,19Z)-docosahexaenoyl-CoA + 0.0005 (5Z,8Z,11Z)-eicosatrienoyl-CoA + 0.0109 (5Z,8Z,11Z,14Z,17Z)-eicosapentaenoyl-CoA + 0.0005 (6Z,9Z)-octadecadienoyl-CoA + 0.0026 (6Z,9Z,12Z,15Z)-octadecatetraenoyl-CoA + 0.0005 (6Z,9Z,12Z,15Z,18Z)-tetracosapentaenoyl-CoA + 0.0005 (6Z,9Z,12Z,15Z,18Z,21Z)-tetracosahexaenoyl-CoA + 0.0005 (7Z)-octadecenoyl-CoA + 0.0005 (7Z)-tetradecenoyl-CoA + 0.0011 (7Z,10Z,13Z,16Z)-docosatetraenoyl-CoA + 0.0056 (7Z,10Z,13Z,16Z,19Z)-docosapentaenoyl-CoA + 0.0005 (8Z,11Z)-eicosadienoyl-CoA + 0.0178 (8Z,11Z,14Z,17Z)-eicosatetraenoyl-CoA + 0.0005 (9E)-octadecenoyl-CoA + 0.0005 (9E)-tetradecenoyl-CoA + 0.0005 (9Z,12Z,15Z,18Z)-tetracosatetraenoyl-CoA + 0.0005 (9Z,12Z,15Z,18Z,21Z)-tetracosapentaenoyl-CoA + 0.0005 10,13,16,19-docosatetraenoyl-CoA + 0.0005 10,13,16-docosatrienoyl-CoA + 0.0005 12,15,18,21-tetracosatetraenoyl-CoA + 0.0005 13,16,19-docosatrienoyl-CoA + 0.0005 5-tetradecenoyl-CoA + 0.0105 7-hexadecenoyl-CoA + 0.0005 9-eicosenoyl-CoA + 0.0005 9-heptadecenoyl-CoA + 0.0709 arachidonyl-CoA + 0.0271 cis-vaccenoyl-CoA + 0.0228 dihomo-gamma-linolenoyl-CoA + 0.0005 docosanoyl-CoA + 0.0005 eicosanoyl-CoA + 0.0036 gamma-linolenoyl-CoA + 0.0005 heneicosanoyl-CoA + 0.0005 heptadecanoyl-CoA + 0.0005 hexacosanoyl-CoA + 0.0005 hexacosenoyl-CoA + 0.0005 lauroyl-CoA + 0.0047 linolenoyl-CoA + 0.2479 linoleoyl-CoA + 0.0054 myristoyl-CoA + 0.0005 nonadecanoyl-CoA + 0.1143 oleoyl-CoA + 0.0005 palmitoleoyl-CoA + 0.2781 palmitoyl-CoA + 0.0005 pentadecanoyl-CoA + 0.1271 stearoyl-CoA + 0.0005 tetracosanoyl-CoA + 0.0005 tricosanoyl-CoA + 0.0005 tridecanoyl-CoA => acyl-CoA-LD-PC pool (liver tissue)  (cytosol)
   Evidence: PMID 16137925

43. MAR00549
   0.0005 (10Z)-heptadecenoyl-CoA + 0.0005 (11Z)-docosenoyl-CoA + 0.0005 (11Z)-eicosenoyl-CoA + 0.0005 (11Z,14Z)-eicosadienoyl-CoA + 0.0005 (11Z,14Z,17Z)-eicosatrienoyl-CoA + 0.0005 (13Z)-docosenoyl-CoA + 0.0005 (13Z)-eicosenoyl-CoA + 0.0005 (13Z)-octadecenoyl-CoA + 0.0005 (13Z,16Z)-docosadienoyl-CoA + 0.0005 (15Z)-tetracosenoyl-CoA + 0.0052 (4Z,7Z,10Z,13Z,16Z)-docosapentaenoyl-CoA + 0.0459 (4Z,7Z,10Z,13Z,16Z,19Z)-docosahexaenoyl-CoA + 0.0005 (5Z,8Z,11Z)-eicosatrienoyl-CoA + 0.0221 (5Z,8Z,11Z,14Z,17Z)-eicosapentaenoyl-CoA + 0.0005 (6Z,9Z)-octadecadienoyl-CoA + 0.0025 (6Z,9Z,12Z,15Z)-octadecatetraenoyl-CoA + 0.0005 (6Z,9Z,12Z,15Z,18Z)-tetracosapentaenoyl-CoA + 0.0005 (6Z,9Z,12Z,15Z,18Z,21Z)-tetracosahexaenoyl-CoA + 0.0005 (7Z)-octadecenoyl-CoA + 0.0005 (7Z)-tetradecenoyl-CoA + 0.0007 (7Z,10Z,13Z,16Z)-docosatetraenoyl-CoA + 0.0067 (7Z,10Z,13Z,16Z,19Z)-docosapentaenoyl-CoA + 0.0005 (8Z,11Z)-eicosadienoyl-CoA + 0.0163 (8Z,11Z,14Z,17Z)-eicosatetraenoyl-CoA + 0.0005 (9E)-octadecenoyl-CoA + 0.0005 (9E)-tetradecenoyl-CoA + 0.0005 (9Z,12Z,15Z,18Z)-tetracosatetraenoyl-CoA + 0.0005 (9Z,12Z,15Z,18Z,21Z)-tetracosapentaenoyl-CoA + 0.0005 10,13,16,19-docosatetraenoyl-CoA + 0.0005 10,13,16-docosatrienoyl-CoA + 0.0005 12,15,18,21-tetracosatetraenoyl-CoA + 0.0005 13,16,19-docosatrienoyl-CoA + 0.0005 5-tetradecenoyl-CoA + 0.0327 7-hexadecenoyl-CoA + 0.0005 9-eicosenoyl-CoA + 0.0005 9-heptadecenoyl-CoA + 0.2125 arachidonyl-CoA + 0.0285 cis-vaccenoyl-CoA + 0.0411 dihomo-gamma-linolenoyl-CoA + 0.0005 docosanoyl-CoA + 0.0005 eicosanoyl-CoA + 0.0011 gamma-linolenoyl-CoA + 0.0005 heneicosanoyl-CoA + 0.0005 heptadecanoyl-CoA + 0.0005 hexacosanoyl-CoA + 0.0005 hexacosenoyl-CoA + 0.0005 lauroyl-CoA + 0.0166 linolenoyl-CoA + 0.1312 linoleoyl-CoA + 0.0319 myristoyl-CoA + 0.0005 nonadecanoyl-CoA + 0.0619 oleoyl-CoA + 0.0005 palmitoleoyl-CoA + 0.1243 palmitoyl-CoA + 0.0005 pentadecanoyl-CoA + 0.1983 stearoyl-CoA + 0.0005 tetracosanoyl-CoA + 0.0005 tricosanoyl-CoA + 0.0005 tridecanoyl-CoA => acyl-CoA-LD-PE pool (liver tissue)  (cytosol)
   Evidence: PMID 16137926

44. MAR00550
   0.0005 (10Z)-heptadecenoyl-CoA + 0.0005 (11Z)-docosenoyl-CoA + 0.0005 (11Z)-eicosenoyl-CoA + 0.0005 (11Z,14Z)-eicosadienoyl-CoA + 0.0005 (11Z,14Z,17Z)-eicosatrienoyl-CoA + 0.0005 (13Z)-docosenoyl-CoA + 0.0005 (13Z)-eicosenoyl-CoA + 0.0005 (13Z)-octadecenoyl-CoA + 0.0005 (13Z,16Z)-docosadienoyl-CoA + 0.0005 (15Z)-tetracosenoyl-CoA + 0.0055 (4Z,7Z,10Z,13Z,16Z)-docosapentaenoyl-CoA + 0.0931 (4Z,7Z,10Z,13Z,16Z,19Z)-docosahexaenoyl-CoA + 0.0005 (5Z,8Z,11Z)-eicosatrienoyl-CoA + 0.0286 (5Z,8Z,11Z,14Z,17Z)-eicosapentaenoyl-CoA + 0.0005 (6Z,9Z)-octadecadienoyl-CoA + 0.0025 (6Z,9Z,12Z,15Z)-octadecatetraenoyl-CoA + 0.0005 (6Z,9Z,12Z,15Z,18Z)-tetracosapentaenoyl-CoA + 0.0005 (6Z,9Z,12Z,15Z,18Z,21Z)-tetracosahexaenoyl-CoA + 0.0005 (7Z)-octadecenoyl-CoA + 0.0005 (7Z)-tetradecenoyl-CoA + 0.0043 (7Z,10Z,13Z,16Z)-docosatetraenoyl-CoA + 0.0329 (7Z,10Z,13Z,16Z,19Z)-docosapentaenoyl-CoA + 0.0005 (8Z,11Z)-eicosadienoyl-CoA + 0.0174 (8Z,11Z,14Z,17Z)-eicosatetraenoyl-CoA + 0.0005 (9E)-octadecenoyl-CoA + 0.0005 (9E)-tetradecenoyl-CoA + 0.0005 (9Z,12Z,15Z,18Z)-tetracosatetraenoyl-CoA + 0.0005 (9Z,12Z,15Z,18Z,21Z)-tetracosapentaenoyl-CoA + 0.0005 10,13,16,19-docosatetraenoyl-CoA + 0.0005 10,13,16-docosatrienoyl-CoA + 0.0005 12,15,18,21-tetracosatetraenoyl-CoA + 0.0005 13,16,19-docosatrienoyl-CoA + 0.0005 5-tetradecenoyl-CoA + 0.0058 7-hexadecenoyl-CoA + 0.0005 9-eicosenoyl-CoA + 0.0005 9-heptadecenoyl-CoA + 0.2005 arachidonyl-CoA + 0.0131 cis-vaccenoyl-CoA + 0.0089 dihomo-gamma-linolenoyl-CoA + 0.0005 docosanoyl-CoA + 0.0005 eicosanoyl-CoA + 0.0011 gamma-linolenoyl-CoA + 0.0005 heneicosanoyl-CoA + 0.0005 heptadecanoyl-CoA + 0.0005 hexacosanoyl-CoA + 0.0005 hexacosenoyl-CoA + 0.0005 lauroyl-CoA + 0.0035 linolenoyl-CoA + 0.0177 linoleoyl-CoA + 0.0055 myristoyl-CoA + 0.0005 nonadecanoyl-CoA + 0.0323 oleoyl-CoA + 0.0005 palmitoleoyl-CoA + 0.0337 palmitoyl-CoA + 0.0005 pentadecanoyl-CoA + 0.4731 stearoyl-CoA + 0.0005 tetracosanoyl-CoA + 0.0005 tricosanoyl-CoA + 0.0005 tridecanoyl-CoA => acyl-CoA-LD-PS pool (liver tissue)  (cytosol)
   Evidence: PMID 16137927

45. MAR00551
   0.0005 (10Z)-heptadecenoyl-CoA + 0.0005 (11Z)-docosenoyl-CoA + 0.0005 (11Z)-eicosenoyl-CoA + 0.0005 (11Z,14Z)-eicosadienoyl-CoA + 0.0005 (11Z,14Z,17Z)-eicosatrienoyl-CoA + 0.0005 (13Z)-docosenoyl-CoA + 0.0005 (13Z)-eicosenoyl-CoA + 0.0005 (13Z)-octadecenoyl-CoA + 0.0005 (13Z,16Z)-docosadienoyl-CoA + 0.0005 (15Z)-tetracosenoyl-CoA + 0.0124 (4Z,7Z,10Z,13Z,16Z)-docosapentaenoyl-CoA + 0.0269 (4Z,7Z,10Z,13Z,16Z,19Z)-docosahexaenoyl-CoA + 0.0005 (5Z,8Z,11Z)-eicosatrienoyl-CoA + 0.0043 (5Z,8Z,11Z,14Z,17Z)-eicosapentaenoyl-CoA + 0.0005 (6Z,9Z)-octadecadienoyl-CoA + 0.0027 (6Z,9Z,12Z,15Z)-octadecatetraenoyl-CoA + 0.0005 (6Z,9Z,12Z,15Z,18Z)-tetracosapentaenoyl-CoA + 0.0005 (6Z,9Z,12Z,15Z,18Z,21Z)-tetracosahexaenoyl-CoA + 0.0005 (7Z)-octadecenoyl-CoA + 0.0005 (7Z)-tetradecenoyl-CoA + 0.0031 (7Z,10Z,13Z,16Z)-docosatetraenoyl-CoA + 0.0101 (7Z,10Z,13Z,16Z,19Z)-docosapentaenoyl-CoA + 0.0005 (8Z,11Z)-eicosadienoyl-CoA + 0.0179 (8Z,11Z,14Z,17Z)-eicosatetraenoyl-CoA + 0.0005 (9E)-octadecenoyl-CoA + 0.0005 (9E)-tetradecenoyl-CoA + 0.0005 (9Z,12Z,15Z,18Z)-tetracosatetraenoyl-CoA + 0.0005 (9Z,12Z,15Z,18Z,21Z)-tetracosapentaenoyl-CoA + 0.0005 10,13,16,19-docosatetraenoyl-CoA + 0.0005 10,13,16-docosatrienoyl-CoA + 0.0005 12,15,18,21-tetracosatetraenoyl-CoA + 0.0005 13,16,19-docosatrienoyl-CoA + 0.0005 5-tetradecenoyl-CoA + 0.0053 7-hexadecenoyl-CoA + 0.0005 9-eicosenoyl-CoA + 0.0005 9-heptadecenoyl-CoA + 0.2118 arachidonyl-CoA + 0.0266 cis-vaccenoyl-CoA + 0.0228 dihomo-gamma-linolenoyl-CoA + 0.0005 docosanoyl-CoA + 0.0005 eicosanoyl-CoA + 0.0012 gamma-linolenoyl-CoA + 0.0005 heneicosanoyl-CoA + 0.0005 heptadecanoyl-CoA + 0.0005 hexacosanoyl-CoA + 0.0005 hexacosenoyl-CoA + 0.0005 lauroyl-CoA + 0.0019 linolenoyl-CoA + 0.0678 linoleoyl-CoA + 0.0056 myristoyl-CoA + 0.0005 nonadecanoyl-CoA + 0.136 oleoyl-CoA + 0.0005 palmitoleoyl-CoA + 0.0678 palmitoyl-CoA + 0.0005 pentadecanoyl-CoA + 0.3553 stearoyl-CoA + 0.0005 tetracosanoyl-CoA + 0.0005 tricosanoyl-CoA + 0.0005 tridecanoyl-CoA => acyl-CoA-LD-PI pool (liver tissue)  (cytosol)
   Evidence: PMID 16137928

46. MAR00552
   0.002 (10Z)-heptadecenoyl-CoA + 0.002 (11Z)-docosenoyl-CoA + 0.002 (11Z)-eicosenoyl-CoA + 0.002 (11Z,14Z)-eicosadienoyl-CoA + 0.002 (11Z,14Z,17Z)-eicosatrienoyl-CoA + 0.002 (13Z)-docosenoyl-CoA + 0.002 (13Z)-eicosenoyl-CoA + 0.002 (13Z)-octadecenoyl-CoA + 0.002 (13Z,16Z)-docosadienoyl-CoA + 0.002 (15Z)-tetracosenoyl-CoA + 0.002 (4Z,7Z,10Z,13Z,16Z)-docosapentaenoyl-CoA + 0.003 (4Z,7Z,10Z,13Z,16Z,19Z)-docosahexaenoyl-CoA + 0.002 (5Z,8Z,11Z)-eicosatrienoyl-CoA + 0.0068 (5Z,8Z,11Z,14Z,17Z)-eicosapentaenoyl-CoA + 0.002 (6Z,9Z)-octadecadienoyl-CoA + 0.002 (6Z,9Z,12Z,15Z)-octadecatetraenoyl-CoA + 0.002 (6Z,9Z,12Z,15Z,18Z)-tetracosapentaenoyl-CoA + 0.002 (6Z,9Z,12Z,15Z,18Z,21Z)-tetracosahexaenoyl-CoA + 0.002 (7Z)-octadecenoyl-CoA + 0.002 (7Z)-tetradecenoyl-CoA + 0.002 (7Z,10Z,13Z,16Z)-docosatetraenoyl-CoA + 0.002 (7Z,10Z,13Z,16Z,19Z)-docosapentaenoyl-CoA + 0.002 (8Z,11Z)-eicosadienoyl-CoA + 0.002 (8Z,11Z,14Z,17Z)-eicosatetraenoyl-CoA + 0.002 (9E)-octadecenoyl-CoA + 0.002 (9E)-tetradecenoyl-CoA + 0.002 (9Z,12Z,15Z,18Z)-tetracosatetraenoyl-CoA + 0.002 (9Z,12Z,15Z,18Z,21Z)-tetracosapentaenoyl-CoA + 0.002 10,13,16,19-docosatetraenoyl-CoA + 0.002 10,13,16-docosatrienoyl-CoA + 0.002 12,15,18,21-tetracosatetraenoyl-CoA + 0.002 13,16,19-docosatrienoyl-CoA + 0.002 5-tetradecenoyl-CoA + 0.0358 7-hexadecenoyl-CoA + 0.002 9-eicosenoyl-CoA + 0.002 9-heptadecenoyl-CoA + 0.0136 arachidonyl-CoA + 0.0453 cis-vaccenoyl-CoA + 0.002 dihomo-gamma-linolenoyl-CoA + 0.002 docosanoyl-CoA + 0.002 eicosanoyl-CoA + 0.002 gamma-linolenoyl-CoA + 0.002 heneicosanoyl-CoA + 0.002 heptadecanoyl-CoA + 0.002 hexacosanoyl-CoA + 0.002 hexacosenoyl-CoA + 0.002 lauroyl-CoA + 0.0075 linolenoyl-CoA + 0.025 linoleoyl-CoA + 0.011 myristoyl-CoA + 0.002 nonadecanoyl-CoA + 0.061 oleoyl-CoA + 0.002 palmitoleoyl-CoA + 0.557 palmitoyl-CoA + 0.002 pentadecanoyl-CoA + 0.138 stearoyl-CoA + 0.002 tetracosanoyl-CoA + 0.002 tricosanoyl-CoA + 0.002 tridecanoyl-CoA => acyl-CoA-LD-SM pool (liver tissue)  (cytosol)
   Evidence: PMID 16137929

47. MAR00553
   0.0001 (10Z)-heptadecenoyl-CoA + 0.0001 (11Z)-docosenoyl-CoA + 0.0001 (11Z)-eicosenoyl-CoA + 0.0001 (11Z,14Z)-eicosadienoyl-CoA + 0.0001 (11Z,14Z,17Z)-eicosatrienoyl-CoA + 0.0001 (13Z)-docosenoyl-CoA + 0.0001 (13Z)-eicosenoyl-CoA + 0.0001 (13Z)-octadecenoyl-CoA + 0.0001 (13Z,16Z)-docosadienoyl-CoA + 0.0001 (15Z)-tetracosenoyl-CoA + 0.0016 (4Z,7Z,10Z,13Z,16Z)-docosapentaenoyl-CoA + 0.0081 (4Z,7Z,10Z,13Z,16Z,19Z)-docosahexaenoyl-CoA + 0.0001 (5Z,8Z,11Z)-eicosatrienoyl-CoA + 0.0003 (5Z,8Z,11Z,14Z,17Z)-eicosapentaenoyl-CoA + 0.0001 (6Z,9Z)-octadecadienoyl-CoA + 0.0025 (6Z,9Z,12Z,15Z)-octadecatetraenoyl-CoA + 0.0001 (6Z,9Z,12Z,15Z,18Z)-tetracosapentaenoyl-CoA + 0.0001 (6Z,9Z,12Z,15Z,18Z,21Z)-tetracosahexaenoyl-CoA + 0.0001 (7Z)-octadecenoyl-CoA + 0.0001 (7Z)-tetradecenoyl-CoA + 0.0032 (7Z,10Z,13Z,16Z)-docosatetraenoyl-CoA + 0.0018 (7Z,10Z,13Z,16Z,19Z)-docosapentaenoyl-CoA + 0.0001 (8Z,11Z)-eicosadienoyl-CoA + 0.0001 (8Z,11Z,14Z,17Z)-eicosatetraenoyl-CoA + 0.0001 (9E)-octadecenoyl-CoA + 0.0001 (9E)-tetradecenoyl-CoA + 0.0001 (9Z,12Z,15Z,18Z)-tetracosatetraenoyl-CoA + 0.0001 (9Z,12Z,15Z,18Z,21Z)-tetracosapentaenoyl-CoA + 0.0001 10,13,16,19-docosatetraenoyl-CoA + 0.0001 10,13,16-docosatrienoyl-CoA + 0.0001 12,15,18,21-tetracosatetraenoyl-CoA + 0.0001 13,16,19-docosatrienoyl-CoA + 0.0001 5-tetradecenoyl-CoA + 0.0229 7-hexadecenoyl-CoA + 0.0001 9-eicosenoyl-CoA + 0.0001 9-heptadecenoyl-CoA + 0.0521 arachidonyl-CoA + 0.0217 cis-vaccenoyl-CoA + 0.0023 dihomo-gamma-linolenoyl-CoA + 0.0001 docosanoyl-CoA + 0.0001 eicosanoyl-CoA + 0.003 gamma-linolenoyl-CoA + 0.0001 heneicosanoyl-CoA + 0.0001 heptadecanoyl-CoA + 0.0001 hexacosanoyl-CoA + 0.0001 hexacosenoyl-CoA + 0.0001 lauroyl-CoA + 0.0119 linolenoyl-CoA + 0.281 linoleoyl-CoA + 0.0024 myristoyl-CoA + 0.0001 nonadecanoyl-CoA + 0.4226 oleoyl-CoA + 0.0001 palmitoleoyl-CoA + 0.12 palmitoyl-CoA + 0.0001 pentadecanoyl-CoA + 0.0384 stearoyl-CoA + 0.0001 tetracosanoyl-CoA + 0.0001 tricosanoyl-CoA + 0.0001 tridecanoyl-CoA => acyl-CoA-bile-PC pool  (cytosol)
   Evidence: PMID 3111757

48. cholesterol-ester pool formation and breakdown
   cholesterol-ester pool <=> 0.0004 cholesterol-ester-10,13,16,19-docosa + 0.0004 cholesterol-ester-10,13,16-docosa + 0.0004 cholesterol-ester-10-hepta + 0.0004 cholesterol-ester-11,14,17-eico + 0.0004 cholesterol-ester-11,14-eicosa + 0.0004 cholesterol-ester-11-docose + 0.0004 cholesterol-ester-11-eico + 0.0004 cholesterol-ester-12,15,18,21-tetracosa + 0.0004 cholesterol-ester-13,16,19-doco + 0.0004 cholesterol-ester-13,16-docosa + 0.0004 cholesterol-ester-13-docose + 0.0004 cholesterol-ester-13-eicose + 0.0004 cholesterol-ester-13-octade + 0.0004 cholesterol-ester-15-tetra + 0.0278 cholesterol-ester-4,7,10,13,16,19-doco + 0.0038 cholesterol-ester-4,7,10,13,16-docosa + 0.0116 cholesterol-ester-5,8,11,14,17-eico + 0.0004 cholesterol-ester-5,8,11-eico + 0.0004 cholesterol-ester-5-tetra + 0.0004 cholesterol-ester-6,9,12,15,18,21-tetra + 0.0004 cholesterol-ester-6,9,12,15,18-tetraco + 0.0025 cholesterol-ester-6,9,12,15-octa + 0.0004 cholesterol-ester-6,9-octa + 0.0059 cholesterol-ester-7,10,13,16,19-docosa + 0.0014 cholesterol-ester-7,10,13,16-docosa + 0.0004 cholesterol-ester-7-hexa + 0.0004 cholesterol-ester-7-octade + 0.0004 cholesterol-ester-7-tetrade + 0.0115 cholesterol-ester-8,11,14,17-eico + 0.0004 cholesterol-ester-8,11-eico + 0.0004 cholesterol-ester-9,12,15,18,21-tetra + 0.0004 cholesterol-ester-9,12,15,18-tetraco + 0.0004 cholesterol-ester-9-eicose + 0.0004 cholesterol-ester-9-heptade + 0.0004 cholesterol-ester-9-octa + 0.0004 cholesterol-ester-9-tetrade + 0.1083 cholesterol-ester-arach + 0.025 cholesterol-ester-cis-vac + 0.0215 cholesterol-ester-dihomo-gamma + 0.0004 cholesterol-ester-docosa + 0.0004 cholesterol-ester-eico + 0.0029 cholesterol-ester-gamma-lin + 0.0004 cholesterol-ester-heneico + 0.0004 cholesterol-ester-hepta + 0.0004 cholesterol-ester-hexacosa + 0.0004 cholesterol-ester-hexecose + 0.0004 cholesterol-ester-laur + 0.1915 cholesterol-ester-lin + 0.0084 cholesterol-ester-linolen + 0.0133 cholesterol-ester-myrist + 0.0004 cholesterol-ester-nanode + 0.1545 cholesterol-ester-ol + 0.222 cholesterol-ester-palm + 0.0219 cholesterol-ester-palmn + 0.0004 cholesterol-ester-penta + 0.1498 cholesterol-ester-stea + 0.0004 cholesterol-ester-tetraco + 0.0004 cholesterol-ester-trico + 0.0004 cholesterol-ester-tridec  (endoplasmic reticulum)

Subsystem: Pool reactions